Phenylalanine metabolism in Bifidobacterium longum subsp longum CMCC P0001
Subsystem of AGORA2 Bifidobacterium longum subsp longum CMCC P0001, a genome-scale metabolic model of Bifidobacterium longum subsp longum CMCC P0001, version 2.01. It holds 12 reactions and 21 genes.

reaction | equation | compartment | EC | gene rule | PMID
DDPA: 3-deoxy-D-arabino-heptulosonate 7-phosphate synthetase | D-Erythrose 4-phosphate + H2O + Phosphoenolpyruvate → 2-Dehydro-3-deoxy-D-arabino-heptonate 7-phosphate + phosphate | cytosol | 4.1.2.15 | (F778_RS0105720 or F778_RS0105715) and unknown genes | -
DHQS: 3-dehydroquinate synthase | 2-Dehydro-3-deoxy-D-arabino-heptonate 7-phosphate → 3-Dehydroquinate + phosphate | cytosol | 4.2.3.4 | WP_038425924.1 or F778_RS0101950 | -
DHQTi: 3-dehydroquinate dehydratase, irreversible | 3-Dehydroquinate → 3-Dehydroshikimate + H2O | cytosol | 4.2.1.10 | F778_RS0101945 or WP_012577911.1 | -
SHK3Dr: shikimate dehydrogenase | 3-Dehydroshikimate + H+ + NADPH ⇌ NADP+ + Shikimate | cytosol | 1.1.1.25 | F778_RS0101150 or WP_013140787.1 | -
SHKK: shikimate kinase | ATP + Shikimate → ADP + H+ + Shikimate 5-phosphate | cytosol | 2.7.1.71 | 1266716.3.1070_1.peg | -
PSCVT: 3-phosphoshikimate 1-carboxyvinyltransferase | Phosphoenolpyruvate + Shikimate 5-phosphate ⇌ 5-O-(1-Carboxyvinyl)-3-phosphoshikimate + phosphate | cytosol | 2.5.1.19 | 1266716.3.1039.peg | -
CHORS: chorismate synthase | 5-O-(1-Carboxyvinyl)-3-phosphoshikimate → chorismate + phosphate | cytosol | 4.2.3.5 | 1266716.3.1071_9.peg | -
CHORM: chorismate mutase | chorismate → Prephenate | cytosol | 5.4.99.5 | 1266716.3.200_10.peg | -
LARGNAT: L-arogenate:2-oxoglutarate aminotransferase | L-Arogenate + Oxaloacetate ⇌ L-aspartate + Prephenate | cytosol | 2.6.1.57 | 1266716.3.1228_16_21.peg or 1266716.3.1228_16_21.peg or 1266716.3.1413_21.peg or 1266716.3.383_20.peg or 1266716.3.542_21.peg | -
PPNDH: prephenate dehydratase | H+ + Prephenate → CO2 + H2O + keto-phenylpyruvate | cytosol | 4.2.1.51 | 1266716.3.1650_13.peg | -
PHETA1: Phenylalanine Transaminase | 2-Oxoglutarate + L-phenylalanine ⇌ L-glutamate + keto-phenylpyruvate | cytosol | 2.6.1.1, 2.6.1.42, 2.6.1.5, 2.6.1.57, 2.6.1.58, 2.6.1.9 | 1266716.3.1228_16_21.peg or 1266716.3.1228_16_21.peg or 1266716.3.1413_21.peg or 1266716.3.383_20.peg or 1266716.3.542_21.peg | -
PHYCBOXL: L-Phenylalanine Carboxy-Lyase | H+ + L-phenylalanine → CO2 + 2-phenylethanamine | cytosol | 4.1.1.28, 4.1.1.53 | F778_RS0105270 or F778_RS0105295 or WP_013139971.1 or WP_007054561.1 | -